Transport in Homo sapiens (part 27 of 100)
Subsystem of EC_HMR (SysBioChalmers/EnzymeConstrained_humanModels), a genome-scale metabolic model of Homo sapiens. It holds 22879 reactions.
The model file names no subsystems; reactions are grouped by the subsystem or pathway that their identifiers have in BiGG, VMH, KEGG or MetaCyc, so a group may be only a fragment of its pathway.

- 2.01733e-07 prot_Q9HAW9 [peroxisome] + pmet_HMR_2469 [cytosol] → 12-O-D-glucuronoside-13-hydroxyoctadec-(9Z)-enoate [cytosol] + UDP [cytosol]. (No16), no gene assigned.
- 2.01733e-07 prot_Q9HAW8 [peroxisome] + pmet_HMR_2469 [cytosol] → 12-O-D-glucuronoside-13-hydroxyoctadec-(9Z)-enoate [cytosol] + UDP [cytosol]. (No17), no gene assigned.
- 2.01733e-07 prot_P35503 [peroxisome] + pmet_HMR_2469 [cytosol] → 12-O-D-glucuronoside-13-hydroxyoctadec-(9Z)-enoate [cytosol] + UDP [cytosol]. (No18), no gene assigned.
- 2.01733e-07 prot_Q9HAW7 [peroxisome] + pmet_HMR_2469 [cytosol] → 12-O-D-glucuronoside-13-hydroxyoctadec-(9Z)-enoate [cytosol] + UDP [cytosol]. (No19), no gene assigned.
- 2.01733e-07 prot_P22310 [peroxisome] + pmet_HMR_2469 [cytosol] → 12-O-D-glucuronoside-13-hydroxyoctadec-(9Z)-enoate [cytosol] + UDP [cytosol]. (No20), no gene assigned.
- 2.01733e-07 prot_P36537 [peroxisome] + pmet_HMR_2470 [endoplasmic reticulum] → 12-O-D-glucuronoside-13-hydroxyoctadec-(9Z)-enoate [endoplasmic reticulum] + UDP [endoplasmic reticulum]. (No1), no gene assigned.
- 2.01733e-07 prot_Q6UWM9 [peroxisome] + pmet_HMR_2470 [endoplasmic reticulum] → 12-O-D-glucuronoside-13-hydroxyoctadec-(9Z)-enoate [endoplasmic reticulum] + UDP [endoplasmic reticulum]. (No2), no gene assigned.
- 2.01733e-07 prot_Q9BY64 [peroxisome] + pmet_HMR_2470 [endoplasmic reticulum] → 12-O-D-glucuronoside-13-hydroxyoctadec-(9Z)-enoate [endoplasmic reticulum] + UDP [endoplasmic reticulum]. (No3), no gene assigned.
- 2.01733e-07 prot_Q6NUS8 [peroxisome] + pmet_HMR_2470 [endoplasmic reticulum] → 12-O-D-glucuronoside-13-hydroxyoctadec-(9Z)-enoate [endoplasmic reticulum] + UDP [endoplasmic reticulum]. (No4), no gene assigned.
- 2.01733e-07 prot_P06133 [peroxisome] + pmet_HMR_2470 [endoplasmic reticulum] → 12-O-D-glucuronoside-13-hydroxyoctadec-(9Z)-enoate [endoplasmic reticulum] + UDP [endoplasmic reticulum]. (No5), no gene assigned.
- 2.01733e-07 prot_P19224 [peroxisome] + pmet_HMR_2470 [endoplasmic reticulum] → 12-O-D-glucuronoside-13-hydroxyoctadec-(9Z)-enoate [endoplasmic reticulum] + UDP [endoplasmic reticulum]. (No6), no gene assigned.
- 2.01733e-07 prot_Q3SY77 [peroxisome] + pmet_HMR_2470 [endoplasmic reticulum] → 12-O-D-glucuronoside-13-hydroxyoctadec-(9Z)-enoate [endoplasmic reticulum] + UDP [endoplasmic reticulum]. (No7), no gene assigned.
- 2.01733e-07 prot_P16662 [peroxisome] + pmet_HMR_2470 [endoplasmic reticulum] → 12-O-D-glucuronoside-13-hydroxyoctadec-(9Z)-enoate [endoplasmic reticulum] + UDP [endoplasmic reticulum]. (No8), no gene assigned.
- 2.01733e-07 prot_Q9Y4X1 [peroxisome] + pmet_HMR_2470 [endoplasmic reticulum] → 12-O-D-glucuronoside-13-hydroxyoctadec-(9Z)-enoate [endoplasmic reticulum] + UDP [endoplasmic reticulum]. (No9), no gene assigned.
- 2.01733e-07 prot_P54855 [peroxisome] + pmet_HMR_2470 [endoplasmic reticulum] → 12-O-D-glucuronoside-13-hydroxyoctadec-(9Z)-enoate [endoplasmic reticulum] + UDP [endoplasmic reticulum]. (No10), no gene assigned.
- 2.01733e-07 prot_O75795 [peroxisome] + pmet_HMR_2470 [endoplasmic reticulum] → 12-O-D-glucuronoside-13-hydroxyoctadec-(9Z)-enoate [endoplasmic reticulum] + UDP [endoplasmic reticulum]. (No11), no gene assigned.
- 2.01733e-07 prot_O75310 [peroxisome] + pmet_HMR_2470 [endoplasmic reticulum] → 12-O-D-glucuronoside-13-hydroxyoctadec-(9Z)-enoate [endoplasmic reticulum] + UDP [endoplasmic reticulum]. (No12), no gene assigned.
- 2.01733e-07 prot_P35504 [peroxisome] + pmet_HMR_2470 [endoplasmic reticulum] → 12-O-D-glucuronoside-13-hydroxyoctadec-(9Z)-enoate [endoplasmic reticulum] + UDP [endoplasmic reticulum]. (No13), no gene assigned.
- 2.01733e-07 prot_O60656 [peroxisome] + pmet_HMR_2470 [endoplasmic reticulum] → 12-O-D-glucuronoside-13-hydroxyoctadec-(9Z)-enoate [endoplasmic reticulum] + UDP [endoplasmic reticulum]. (No14), no gene assigned.
- 2.01733e-07 prot_P22309 [peroxisome] + pmet_HMR_2470 [endoplasmic reticulum] → 12-O-D-glucuronoside-13-hydroxyoctadec-(9Z)-enoate [endoplasmic reticulum] + UDP [endoplasmic reticulum]. (No15), no gene assigned.
- 2.01733e-07 prot_Q9HAW9 [peroxisome] + pmet_HMR_2470 [endoplasmic reticulum] → 12-O-D-glucuronoside-13-hydroxyoctadec-(9Z)-enoate [endoplasmic reticulum] + UDP [endoplasmic reticulum]. (No16), no gene assigned.
- 2.01733e-07 prot_Q9HAW8 [peroxisome] + pmet_HMR_2470 [endoplasmic reticulum] → 12-O-D-glucuronoside-13-hydroxyoctadec-(9Z)-enoate [endoplasmic reticulum] + UDP [endoplasmic reticulum]. (No17), no gene assigned.
- 2.01733e-07 prot_P35503 [peroxisome] + pmet_HMR_2470 [endoplasmic reticulum] → 12-O-D-glucuronoside-13-hydroxyoctadec-(9Z)-enoate [endoplasmic reticulum] + UDP [endoplasmic reticulum]. (No18), no gene assigned.
- 2.01733e-07 prot_Q9HAW7 [peroxisome] + pmet_HMR_2470 [endoplasmic reticulum] → 12-O-D-glucuronoside-13-hydroxyoctadec-(9Z)-enoate [endoplasmic reticulum] + UDP [endoplasmic reticulum]. (No19), no gene assigned.
- 2.01733e-07 prot_P22310 [peroxisome] + pmet_HMR_2470 [endoplasmic reticulum] → 12-O-D-glucuronoside-13-hydroxyoctadec-(9Z)-enoate [endoplasmic reticulum] + UDP [endoplasmic reticulum]. (No20), no gene assigned.
- pmet_HMR_6400 [cytosol] + 1.213e-06 prot_O43766 [peroxisome] → 2 5-deoxyadenosine [cytosol] + lipoyl-[ACP] [cytosol] + 2 methionine [cytosol] + 2 PAP [cytosol]. (No1), no gene assigned.
- apoA1 [cytosol] + lipoyl-[ACP] [cytosol] + 0.00138889 prot_A6NK58 [peroxisome] → [ACP] [cytosol] + [protein]-N6-(lipoyl)lysine [cytosol]. (No1), no gene assigned.
- [protein]-N6-(lipoyl)lysine [cytosol] + H+ [cytosol] + NADH [cytosol] + 3.08985e-07 prot_P09622 [peroxisome] → [protein]-N6-(dihydrolipoyl)lysine [cytosol] + NAD+ [cytosol]. (No1), no gene assigned.
- [protein]-N6-(dihydrolipoyl)lysine [cytosol] + NAD+ [cytosol] + 3.08985e-07 prot_P09622 [peroxisome] → [protein]-N6-(lipoyl)lysine [cytosol] + H+ [cytosol] + NADH [cytosol]. (reversible) (No1), no gene assigned.
- pmet_HMR_6400 [cytosol] + 0.00138889 prot_A6NK58 [peroxisome] → 2 5-deoxyadenosine [cytosol] + lipoyl-[ACP] [cytosol] + 2 methionine [cytosol] + 2 PAP [cytosol]. (No2), no gene assigned.
- 0.0060562 prot_O95864 [peroxisome] + pmet_HMR_2472 [cytosol] → (6Z,9Z,12Z,15Z)-octadecatetraenoyl-CoA [cytosol] + 2 H2O [cytosol] + NADP+ [cytosol]. (No1), no gene assigned.
- 0.000793651 prot_O60427 [peroxisome] + pmet_HMR_2472 [cytosol] → (6Z,9Z,12Z,15Z)-octadecatetraenoyl-CoA [cytosol] + 2 H2O [cytosol] + NADP+ [cytosol]. (No2), no gene assigned.
- 0.000793651 prot_Q9Y5Q0 [peroxisome] + pmet_HMR_2472 [cytosol] → (6Z,9Z,12Z,15Z)-octadecatetraenoyl-CoA [cytosol] + 2 H2O [cytosol] + NADP+ [cytosol]. (No3), no gene assigned.
- 1.41723e-07 prot_Q9NYP7 [peroxisome] + pmet_HMR_2475 [cytosol] → 3-keto-eicosa-8,11,14,17-all-cis-tetraenoyl-CoA [cytosol] + CO2 [cytosol] + CoA [cytosol]. (No1), no gene assigned.
- 3-keto-eicosa-8,11,14,17-all-cis-tetraenoyl-CoA [cytosol] + H+ [cytosol] + NADPH [cytosol] + 4.78927e-05 prot_Q53GQ0 [peroxisome] → 3(S)-hydroxy-all-cis-8,11,14,17-eicosatetraenoyl-CoA [cytosol] + NADP+ [cytosol]. (No1), no gene assigned.
- 1.41723e-07 prot_Q9BW60 [peroxisome] + pmet_HMR_2475 [cytosol] → 3-keto-eicosa-8,11,14,17-all-cis-tetraenoyl-CoA [cytosol] + CO2 [cytosol] + CoA [cytosol]. (No2), no gene assigned.
- 1.41723e-07 prot_Q9GZR5 [peroxisome] + pmet_HMR_2475 [cytosol] → 3-keto-eicosa-8,11,14,17-all-cis-tetraenoyl-CoA [cytosol] + CO2 [cytosol] + CoA [cytosol]. (No3), no gene assigned.
- 1.41723e-07 prot_Q9HB03 [peroxisome] + pmet_HMR_2475 [cytosol] → 3-keto-eicosa-8,11,14,17-all-cis-tetraenoyl-CoA [cytosol] + CO2 [cytosol] + CoA [cytosol]. (No4), no gene assigned.
- 1.41723e-07 prot_A1L3X0 [peroxisome] + pmet_HMR_2475 [cytosol] → 3-keto-eicosa-8,11,14,17-all-cis-tetraenoyl-CoA [cytosol] + CO2 [cytosol] + CoA [cytosol]. (No5), no gene assigned.
- 1.41723e-07 prot_Q9H5J4 [peroxisome] + pmet_HMR_2475 [cytosol] → 3-keto-eicosa-8,11,14,17-all-cis-tetraenoyl-CoA [cytosol] + CO2 [cytosol] + CoA [cytosol]. (No6), no gene assigned.
- 6.61376e-11 prot_Q9P035 [peroxisome] + pmet_HMR_2480 [cytosol] → eicosa-(2E,8Z,11Z,14Z,17Z)-pentaenoyl-CoA [cytosol] + H2O [cytosol]. (No1), no gene assigned.
- 6.61376e-11 prot_Q9BW72 [peroxisome] + pmet_HMR_2480 [cytosol] → eicosa-(2E,8Z,11Z,14Z,17Z)-pentaenoyl-CoA [cytosol] + H2O [cytosol]. (No2), no gene assigned.
- 6.61376e-11 prot_B0YJ81 [peroxisome] + pmet_HMR_2480 [cytosol] → eicosa-(2E,8Z,11Z,14Z,17Z)-pentaenoyl-CoA [cytosol] + H2O [cytosol]. (No3), no gene assigned.
- 6.61376e-11 prot_Q5VWC8 [peroxisome] + pmet_HMR_2480 [cytosol] → eicosa-(2E,8Z,11Z,14Z,17Z)-pentaenoyl-CoA [cytosol] + H2O [cytosol]. (No4), no gene assigned.
- 6.61376e-11 prot_Q6Y1H2 [peroxisome] + pmet_HMR_2480 [cytosol] → eicosa-(2E,8Z,11Z,14Z,17Z)-pentaenoyl-CoA [cytosol] + H2O [cytosol]. (No5), no gene assigned.
- 0.000208855 prot_Q9NZ01 [peroxisome] + pmet_HMR_2482 [cytosol] → (8Z,11Z,14Z,17Z)-eicosatetraenoyl-CoA [cytosol] + NADP+ [cytosol]. (No1), no gene assigned.
- 0.000208855 prot_Q5HYJ1 [peroxisome] + pmet_HMR_2482 [cytosol] → (8Z,11Z,14Z,17Z)-eicosatetraenoyl-CoA [cytosol] + NADP+ [cytosol]. (No2), no gene assigned.
- 0.0060562 prot_O95864 [peroxisome] + pmet_HMR_2484 [cytosol] → (5Z,8Z,11Z,14Z,17Z)-eicosapentaenoyl-CoA [cytosol] + 2 H2O [cytosol] + NADP+ [cytosol]. (No1), no gene assigned.
- 0.000793651 prot_O60427 [peroxisome] + pmet_HMR_2484 [cytosol] → (5Z,8Z,11Z,14Z,17Z)-eicosapentaenoyl-CoA [cytosol] + 2 H2O [cytosol] + NADP+ [cytosol]. (No2), no gene assigned.
- 0.000793651 prot_Q9Y5Q0 [peroxisome] + pmet_HMR_2484 [cytosol] → (5Z,8Z,11Z,14Z,17Z)-eicosapentaenoyl-CoA [cytosol] + 2 H2O [cytosol] + NADP+ [cytosol]. (No3), no gene assigned.
- 1.41723e-07 prot_Q9NYP7 [peroxisome] + pmet_HMR_2486 [cytosol] → 3-oxo-docosa-7,10,13,16,19-all-cis-pentaenoyl-CoA [cytosol] + CO2 [cytosol] + CoA [cytosol]. (No1), no gene assigned.
- 3-oxo-docosa-7,10,13,16,19-all-cis-pentaenoyl-CoA [cytosol] + H+ [cytosol] + NADPH [cytosol] + 4.78927e-05 prot_Q53GQ0 [peroxisome] → 3(S)-hydroxy-docosa-7,10,13,16,19-all-cis-pentaenoyl-CoA [cytosol] + NADP+ [cytosol]. (No1), no gene assigned.
- 1.41723e-07 prot_Q9BW60 [peroxisome] + pmet_HMR_2486 [cytosol] → 3-oxo-docosa-7,10,13,16,19-all-cis-pentaenoyl-CoA [cytosol] + CO2 [cytosol] + CoA [cytosol]. (No2), no gene assigned.
- 1.41723e-07 prot_Q9GZR5 [peroxisome] + pmet_HMR_2486 [cytosol] → 3-oxo-docosa-7,10,13,16,19-all-cis-pentaenoyl-CoA [cytosol] + CO2 [cytosol] + CoA [cytosol]. (No3), no gene assigned.
- 1.41723e-07 prot_Q9HB03 [peroxisome] + pmet_HMR_2486 [cytosol] → 3-oxo-docosa-7,10,13,16,19-all-cis-pentaenoyl-CoA [cytosol] + CO2 [cytosol] + CoA [cytosol]. (No4), no gene assigned.
- 1.41723e-07 prot_A1L3X0 [peroxisome] + pmet_HMR_2486 [cytosol] → 3-oxo-docosa-7,10,13,16,19-all-cis-pentaenoyl-CoA [cytosol] + CO2 [cytosol] + CoA [cytosol]. (No5), no gene assigned.
- 1.41723e-07 prot_Q9H5J4 [peroxisome] + pmet_HMR_2486 [cytosol] → 3-oxo-docosa-7,10,13,16,19-all-cis-pentaenoyl-CoA [cytosol] + CO2 [cytosol] + CoA [cytosol]. (No6), no gene assigned.
- 6.61376e-11 prot_Q9P035 [peroxisome] + pmet_HMR_2491 [cytosol] → 2-trans-7,10,13,16,19-all-cis-docosahexaenoyl-CoA [cytosol] + H2O [cytosol]. (No1), no gene assigned.
- 6.61376e-11 prot_Q9BW72 [peroxisome] + pmet_HMR_2491 [cytosol] → 2-trans-7,10,13,16,19-all-cis-docosahexaenoyl-CoA [cytosol] + H2O [cytosol]. (No2), no gene assigned.
- 6.61376e-11 prot_B0YJ81 [peroxisome] + pmet_HMR_2491 [cytosol] → 2-trans-7,10,13,16,19-all-cis-docosahexaenoyl-CoA [cytosol] + H2O [cytosol]. (No3), no gene assigned.
- 6.61376e-11 prot_Q5VWC8 [peroxisome] + pmet_HMR_2491 [cytosol] → 2-trans-7,10,13,16,19-all-cis-docosahexaenoyl-CoA [cytosol] + H2O [cytosol]. (No4), no gene assigned.
- 6.61376e-11 prot_Q6Y1H2 [peroxisome] + pmet_HMR_2491 [cytosol] → 2-trans-7,10,13,16,19-all-cis-docosahexaenoyl-CoA [cytosol] + H2O [cytosol]. (No5), no gene assigned.
- 0.000208855 prot_Q9NZ01 [peroxisome] + pmet_HMR_2493 [cytosol] → (7Z,10Z,13Z,16Z,19Z)-docosapentaenoyl-CoA [cytosol] + NADP+ [cytosol]. (No1), no gene assigned.
- 0.000208855 prot_Q5HYJ1 [peroxisome] + pmet_HMR_2493 [cytosol] → (7Z,10Z,13Z,16Z,19Z)-docosapentaenoyl-CoA [cytosol] + NADP+ [cytosol]. (No2), no gene assigned.
- 1.41723e-07 prot_Q9NYP7 [peroxisome] + pmet_HMR_2497 [cytosol] → 3-oxo-tetracosa-9,12,15,18,21-all-cis-pentaenoyl-CoA [cytosol] + CO2 [cytosol] + CoA [cytosol]. (No1), no gene assigned.
- 3-oxo-tetracosa-9,12,15,18,21-all-cis-pentaenoyl-CoA [cytosol] + H+ [cytosol] + NADPH [cytosol] + 4.78927e-05 prot_Q53GQ0 [peroxisome] → 3(S)-hydroxy-tetracosa-9,12,15,18,21-all-cis-pentaenoyl-CoA [cytosol] + NADP+ [cytosol]. (No1), no gene assigned.
- 1.41723e-07 prot_Q9BW60 [peroxisome] + pmet_HMR_2497 [cytosol] → 3-oxo-tetracosa-9,12,15,18,21-all-cis-pentaenoyl-CoA [cytosol] + CO2 [cytosol] + CoA [cytosol]. (No2), no gene assigned.
- 1.41723e-07 prot_Q9GZR5 [peroxisome] + pmet_HMR_2497 [cytosol] → 3-oxo-tetracosa-9,12,15,18,21-all-cis-pentaenoyl-CoA [cytosol] + CO2 [cytosol] + CoA [cytosol]. (No3), no gene assigned.
- 1.41723e-07 prot_Q9HB03 [peroxisome] + pmet_HMR_2497 [cytosol] → 3-oxo-tetracosa-9,12,15,18,21-all-cis-pentaenoyl-CoA [cytosol] + CO2 [cytosol] + CoA [cytosol]. (No4), no gene assigned.
- 1.41723e-07 prot_A1L3X0 [peroxisome] + pmet_HMR_2497 [cytosol] → 3-oxo-tetracosa-9,12,15,18,21-all-cis-pentaenoyl-CoA [cytosol] + CO2 [cytosol] + CoA [cytosol]. (No5), no gene assigned.
- 1.41723e-07 prot_Q9H5J4 [peroxisome] + pmet_HMR_2497 [cytosol] → 3-oxo-tetracosa-9,12,15,18,21-all-cis-pentaenoyl-CoA [cytosol] + CO2 [cytosol] + CoA [cytosol]. (No6), no gene assigned.
- 6.61376e-11 prot_Q9P035 [peroxisome] + pmet_HMR_2501 [cytosol] → 2-trans-9,12,15,18,21-all-cis-tetracosahexaenoyl-CoA [cytosol] + H2O [cytosol]. (No1), no gene assigned.
- 6.61376e-11 prot_Q9BW72 [peroxisome] + pmet_HMR_2501 [cytosol] → 2-trans-9,12,15,18,21-all-cis-tetracosahexaenoyl-CoA [cytosol] + H2O [cytosol]. (No2), no gene assigned.
- 6.61376e-11 prot_B0YJ81 [peroxisome] + pmet_HMR_2501 [cytosol] → 2-trans-9,12,15,18,21-all-cis-tetracosahexaenoyl-CoA [cytosol] + H2O [cytosol]. (No3), no gene assigned.
- 6.61376e-11 prot_Q5VWC8 [peroxisome] + pmet_HMR_2501 [cytosol] → 2-trans-9,12,15,18,21-all-cis-tetracosahexaenoyl-CoA [cytosol] + H2O [cytosol]. (No4), no gene assigned.
- 6.61376e-11 prot_Q6Y1H2 [peroxisome] + pmet_HMR_2501 [cytosol] → 2-trans-9,12,15,18,21-all-cis-tetracosahexaenoyl-CoA [cytosol] + H2O [cytosol]. (No5), no gene assigned.
- 0.000208855 prot_Q9NZ01 [peroxisome] + pmet_HMR_2503 [cytosol] → (9Z,12Z,15Z,18Z,21Z)-tetracosapentaenoyl-CoA [cytosol] + NADP+ [cytosol]. (No1), no gene assigned.
- 0.000208855 prot_Q5HYJ1 [peroxisome] + pmet_HMR_2503 [cytosol] → (9Z,12Z,15Z,18Z,21Z)-tetracosapentaenoyl-CoA [cytosol] + NADP+ [cytosol]. (No2), no gene assigned.
- 0.0060562 prot_O95864 [peroxisome] + pmet_HMR_2505 [cytosol] → (6Z,9Z,12Z,15Z,18Z,21Z)-tetracosahexaenoyl-CoA [cytosol] + 2 H2O [cytosol] + NAD+ [cytosol]. (No1), no gene assigned.
- 0.000793651 prot_O60427 [peroxisome] + pmet_HMR_2505 [cytosol] → (6Z,9Z,12Z,15Z,18Z,21Z)-tetracosahexaenoyl-CoA [cytosol] + 2 H2O [cytosol] + NAD+ [cytosol]. (No2), no gene assigned.
- 0.000793651 prot_Q9Y5Q0 [peroxisome] + pmet_HMR_2505 [cytosol] → (6Z,9Z,12Z,15Z,18Z,21Z)-tetracosahexaenoyl-CoA [cytosol] + 2 H2O [cytosol] + NAD+ [cytosol]. (No3), no gene assigned.
- 1.41723e-07 prot_Q9NYP7 [peroxisome] + pmet_HMR_2515 [cytosol] → 3-oxo-docosa-10,13,16,19-all-cis-tetraenoyl-CoA [cytosol] + CO2 [cytosol] + CoA [cytosol]. (No1), no gene assigned.
- 3-oxo-docosa-10,13,16,19-all-cis-tetraenoyl-CoA [cytosol] + H+ [cytosol] + NADPH [cytosol] + 4.78927e-05 prot_Q53GQ0 [peroxisome] → 3(S)-hydroxy-docosa-10,13,16,19-all-cis-tetraenoyl-CoA [cytosol] + NADP+ [cytosol]. (No1), no gene assigned.
- 1.41723e-07 prot_Q9BW60 [peroxisome] + pmet_HMR_2515 [cytosol] → 3-oxo-docosa-10,13,16,19-all-cis-tetraenoyl-CoA [cytosol] + CO2 [cytosol] + CoA [cytosol]. (No2), no gene assigned.
- 1.41723e-07 prot_Q9GZR5 [peroxisome] + pmet_HMR_2515 [cytosol] → 3-oxo-docosa-10,13,16,19-all-cis-tetraenoyl-CoA [cytosol] + CO2 [cytosol] + CoA [cytosol]. (No3), no gene assigned.
- 1.41723e-07 prot_Q9HB03 [peroxisome] + pmet_HMR_2515 [cytosol] → 3-oxo-docosa-10,13,16,19-all-cis-tetraenoyl-CoA [cytosol] + CO2 [cytosol] + CoA [cytosol]. (No4), no gene assigned.
- 1.41723e-07 prot_A1L3X0 [peroxisome] + pmet_HMR_2515 [cytosol] → 3-oxo-docosa-10,13,16,19-all-cis-tetraenoyl-CoA [cytosol] + CO2 [cytosol] + CoA [cytosol]. (No5), no gene assigned.
- 1.41723e-07 prot_Q9H5J4 [peroxisome] + pmet_HMR_2515 [cytosol] → 3-oxo-docosa-10,13,16,19-all-cis-tetraenoyl-CoA [cytosol] + CO2 [cytosol] + CoA [cytosol]. (No6), no gene assigned.
- 6.61376e-11 prot_Q9P035 [peroxisome] + pmet_HMR_2518 [cytosol] → H2O [cytosol] + trans,cis,cis,cis,cis-2,10,13,16,19-docosapentaenoyl-CoA [cytosol]. (No1), no gene assigned.
- 6.61376e-11 prot_Q9BW72 [peroxisome] + pmet_HMR_2518 [cytosol] → H2O [cytosol] + trans,cis,cis,cis,cis-2,10,13,16,19-docosapentaenoyl-CoA [cytosol]. (No2), no gene assigned.
- 6.61376e-11 prot_B0YJ81 [peroxisome] + pmet_HMR_2518 [cytosol] → H2O [cytosol] + trans,cis,cis,cis,cis-2,10,13,16,19-docosapentaenoyl-CoA [cytosol]. (No3), no gene assigned.
- 6.61376e-11 prot_Q5VWC8 [peroxisome] + pmet_HMR_2518 [cytosol] → H2O [cytosol] + trans,cis,cis,cis,cis-2,10,13,16,19-docosapentaenoyl-CoA [cytosol]. (No4), no gene assigned.
- 6.61376e-11 prot_Q6Y1H2 [peroxisome] + pmet_HMR_2518 [cytosol] → H2O [cytosol] + trans,cis,cis,cis,cis-2,10,13,16,19-docosapentaenoyl-CoA [cytosol]. (No5), no gene assigned.
- 0.000208855 prot_Q9NZ01 [peroxisome] + pmet_HMR_2520 [cytosol] → 10,13,16,19-docosatetraenoyl-CoA [cytosol] + NADP+ [cytosol]. (No1), no gene assigned.
- 0.000208855 prot_Q5HYJ1 [peroxisome] + pmet_HMR_2520 [cytosol] → 10,13,16,19-docosatetraenoyl-CoA [cytosol] + NADP+ [cytosol]. (No2), no gene assigned.
- 1.41723e-07 prot_Q9NYP7 [peroxisome] + pmet_HMR_2522 [cytosol] → 3-oxo-tetracosa-12,15,18,21-all-cis-tetraenoyl-CoA [cytosol] + CO2 [cytosol] + CoA [cytosol]. (No1), no gene assigned.
- 3-oxo-tetracosa-12,15,18,21-all-cis-tetraenoyl-CoA [cytosol] + H+ [cytosol] + NADPH [cytosol] + 4.78927e-05 prot_Q53GQ0 [peroxisome] → 3(S)-hydroxy-tetracosa-12,15,18,21-all-cis-tetraenoyl-CoA [cytosol] + NADP+ [cytosol]. (No1), no gene assigned.
- 1.41723e-07 prot_Q9BW60 [peroxisome] + pmet_HMR_2522 [cytosol] → 3-oxo-tetracosa-12,15,18,21-all-cis-tetraenoyl-CoA [cytosol] + CO2 [cytosol] + CoA [cytosol]. (No2), no gene assigned.
- 1.41723e-07 prot_Q9GZR5 [peroxisome] + pmet_HMR_2522 [cytosol] → 3-oxo-tetracosa-12,15,18,21-all-cis-tetraenoyl-CoA [cytosol] + CO2 [cytosol] + CoA [cytosol]. (No3), no gene assigned.
- 1.41723e-07 prot_Q9HB03 [peroxisome] + pmet_HMR_2522 [cytosol] → 3-oxo-tetracosa-12,15,18,21-all-cis-tetraenoyl-CoA [cytosol] + CO2 [cytosol] + CoA [cytosol]. (No4), no gene assigned.
- 1.41723e-07 prot_A1L3X0 [peroxisome] + pmet_HMR_2522 [cytosol] → 3-oxo-tetracosa-12,15,18,21-all-cis-tetraenoyl-CoA [cytosol] + CO2 [cytosol] + CoA [cytosol]. (No5), no gene assigned.
- 1.41723e-07 prot_Q9H5J4 [peroxisome] + pmet_HMR_2522 [cytosol] → 3-oxo-tetracosa-12,15,18,21-all-cis-tetraenoyl-CoA [cytosol] + CO2 [cytosol] + CoA [cytosol]. (No6), no gene assigned.
- 6.61376e-11 prot_Q9P035 [peroxisome] + pmet_HMR_2526 [cytosol] → H2O [cytosol] + trans,cis,cis,cis,cis-2,12,15,18,21-tetracosapentaenoyl-CoA [cytosol]. (No1), no gene assigned.
- 6.61376e-11 prot_Q9BW72 [peroxisome] + pmet_HMR_2526 [cytosol] → H2O [cytosol] + trans,cis,cis,cis,cis-2,12,15,18,21-tetracosapentaenoyl-CoA [cytosol]. (No2), no gene assigned.
- 6.61376e-11 prot_B0YJ81 [peroxisome] + pmet_HMR_2526 [cytosol] → H2O [cytosol] + trans,cis,cis,cis,cis-2,12,15,18,21-tetracosapentaenoyl-CoA [cytosol]. (No3), no gene assigned.
- 6.61376e-11 prot_Q5VWC8 [peroxisome] + pmet_HMR_2526 [cytosol] → H2O [cytosol] + trans,cis,cis,cis,cis-2,12,15,18,21-tetracosapentaenoyl-CoA [cytosol]. (No4), no gene assigned.
- 6.61376e-11 prot_Q6Y1H2 [peroxisome] + pmet_HMR_2526 [cytosol] → H2O [cytosol] + trans,cis,cis,cis,cis-2,12,15,18,21-tetracosapentaenoyl-CoA [cytosol]. (No5), no gene assigned.
- 0.000208855 prot_Q9NZ01 [peroxisome] + pmet_HMR_2528 [cytosol] → 12,15,18,21-tetracosatetraenoyl-CoA [cytosol] + NADP+ [cytosol]. (No1), no gene assigned.
- 0.000208855 prot_Q5HYJ1 [peroxisome] + pmet_HMR_2528 [cytosol] → 12,15,18,21-tetracosatetraenoyl-CoA [cytosol] + NADP+ [cytosol]. (No2), no gene assigned.
- 1.41723e-07 prot_Q9NYP7 [peroxisome] + pmet_HMR_2530 [cytosol] → 3-oxoeicosa-cis,cis,cis-11,14,17-trienoyl-CoA [cytosol] + CO2 [cytosol] + CoA [cytosol]. (No1), no gene assigned.
- 3-oxoeicosa-cis,cis,cis-11,14,17-trienoyl-CoA [cytosol] + H+ [cytosol] + NADPH [cytosol] + 4.78927e-05 prot_Q53GQ0 [peroxisome] → (3S)-hydroxy-eicosa-cis,cis,cis-11,14,17-trienoyl-CoA [cytosol] + NADP+ [cytosol]. (No1), no gene assigned.
- 1.41723e-07 prot_Q9BW60 [peroxisome] + pmet_HMR_2530 [cytosol] → 3-oxoeicosa-cis,cis,cis-11,14,17-trienoyl-CoA [cytosol] + CO2 [cytosol] + CoA [cytosol]. (No2), no gene assigned.
- 1.41723e-07 prot_Q9GZR5 [peroxisome] + pmet_HMR_2530 [cytosol] → 3-oxoeicosa-cis,cis,cis-11,14,17-trienoyl-CoA [cytosol] + CO2 [cytosol] + CoA [cytosol]. (No3), no gene assigned.
- 1.41723e-07 prot_Q9HB03 [peroxisome] + pmet_HMR_2530 [cytosol] → 3-oxoeicosa-cis,cis,cis-11,14,17-trienoyl-CoA [cytosol] + CO2 [cytosol] + CoA [cytosol]. (No4), no gene assigned.
- 1.41723e-07 prot_A1L3X0 [peroxisome] + pmet_HMR_2530 [cytosol] → 3-oxoeicosa-cis,cis,cis-11,14,17-trienoyl-CoA [cytosol] + CO2 [cytosol] + CoA [cytosol]. (No5), no gene assigned.
- 1.41723e-07 prot_Q9H5J4 [peroxisome] + pmet_HMR_2530 [cytosol] → 3-oxoeicosa-cis,cis,cis-11,14,17-trienoyl-CoA [cytosol] + CO2 [cytosol] + CoA [cytosol]. (No6), no gene assigned.
- 6.61376e-11 prot_Q9P035 [peroxisome] + pmet_HMR_2535 [cytosol] → H2O [cytosol] + trans,cis,cis,cis-2,11,14,17-eicosatetraenoyl-CoA [cytosol]. (No1), no gene assigned.
- 6.61376e-11 prot_Q9BW72 [peroxisome] + pmet_HMR_2535 [cytosol] → H2O [cytosol] + trans,cis,cis,cis-2,11,14,17-eicosatetraenoyl-CoA [cytosol]. (No2), no gene assigned.
- 6.61376e-11 prot_B0YJ81 [peroxisome] + pmet_HMR_2535 [cytosol] → H2O [cytosol] + trans,cis,cis,cis-2,11,14,17-eicosatetraenoyl-CoA [cytosol]. (No3), no gene assigned.
- 6.61376e-11 prot_Q5VWC8 [peroxisome] + pmet_HMR_2535 [cytosol] → H2O [cytosol] + trans,cis,cis,cis-2,11,14,17-eicosatetraenoyl-CoA [cytosol]. (No4), no gene assigned.
- 6.61376e-11 prot_Q6Y1H2 [peroxisome] + pmet_HMR_2535 [cytosol] → H2O [cytosol] + trans,cis,cis,cis-2,11,14,17-eicosatetraenoyl-CoA [cytosol]. (No5), no gene assigned.
- 0.000208855 prot_Q9NZ01 [peroxisome] + pmet_HMR_2537 [cytosol] → (11Z,14Z,17Z)-eicosatrienoyl-CoA [cytosol] + NADP+ [cytosol]. (No1), no gene assigned.
- 0.000208855 prot_Q5HYJ1 [peroxisome] + pmet_HMR_2537 [cytosol] → (11Z,14Z,17Z)-eicosatrienoyl-CoA [cytosol] + NADP+ [cytosol]. (No2), no gene assigned.
- 1.41723e-07 prot_Q9NYP7 [peroxisome] + pmet_HMR_2540 [cytosol] → 3-oxo-docosa-13,16,19-all-cis-trienoyl-CoA [cytosol] + CO2 [cytosol] + CoA [cytosol]. (No1), no gene assigned.
- 3-oxo-docosa-13,16,19-all-cis-trienoyl-CoA [cytosol] + H+ [cytosol] + NADPH [cytosol] + 4.78927e-05 prot_Q53GQ0 [peroxisome] → 3(S)-hydroxy-docosa-13,16,19-all-cis-trienoyl-CoA [cytosol] + NADP+ [cytosol]. (No1), no gene assigned.
- 1.41723e-07 prot_Q9BW60 [peroxisome] + pmet_HMR_2540 [cytosol] → 3-oxo-docosa-13,16,19-all-cis-trienoyl-CoA [cytosol] + CO2 [cytosol] + CoA [cytosol]. (No2), no gene assigned.
- 1.41723e-07 prot_Q9GZR5 [peroxisome] + pmet_HMR_2540 [cytosol] → 3-oxo-docosa-13,16,19-all-cis-trienoyl-CoA [cytosol] + CO2 [cytosol] + CoA [cytosol]. (No3), no gene assigned.
- 1.41723e-07 prot_Q9HB03 [peroxisome] + pmet_HMR_2540 [cytosol] → 3-oxo-docosa-13,16,19-all-cis-trienoyl-CoA [cytosol] + CO2 [cytosol] + CoA [cytosol]. (No4), no gene assigned.
- 1.41723e-07 prot_A1L3X0 [peroxisome] + pmet_HMR_2540 [cytosol] → 3-oxo-docosa-13,16,19-all-cis-trienoyl-CoA [cytosol] + CO2 [cytosol] + CoA [cytosol]. (No5), no gene assigned.
- 1.41723e-07 prot_Q9H5J4 [peroxisome] + pmet_HMR_2540 [cytosol] → 3-oxo-docosa-13,16,19-all-cis-trienoyl-CoA [cytosol] + CO2 [cytosol] + CoA [cytosol]. (No6), no gene assigned.
- 6.61376e-11 prot_Q9P035 [peroxisome] + pmet_HMR_2542 [cytosol] → H2O [cytosol] + trans,cis,cis,cis-2,13,16,19-docosatetraenoyl-CoA [cytosol]. (No1), no gene assigned.
- 6.61376e-11 prot_Q9BW72 [peroxisome] + pmet_HMR_2542 [cytosol] → H2O [cytosol] + trans,cis,cis,cis-2,13,16,19-docosatetraenoyl-CoA [cytosol]. (No2), no gene assigned.
- 6.61376e-11 prot_B0YJ81 [peroxisome] + pmet_HMR_2542 [cytosol] → H2O [cytosol] + trans,cis,cis,cis-2,13,16,19-docosatetraenoyl-CoA [cytosol]. (No3), no gene assigned.
- 6.61376e-11 prot_Q5VWC8 [peroxisome] + pmet_HMR_2542 [cytosol] → H2O [cytosol] + trans,cis,cis,cis-2,13,16,19-docosatetraenoyl-CoA [cytosol]. (No4), no gene assigned.
- 6.61376e-11 prot_Q6Y1H2 [peroxisome] + pmet_HMR_2542 [cytosol] → H2O [cytosol] + trans,cis,cis,cis-2,13,16,19-docosatetraenoyl-CoA [cytosol]. (No5), no gene assigned.
- 0.000208855 prot_Q9NZ01 [peroxisome] + pmet_HMR_2543 [cytosol] → 13,16,19-docosatrienoyl-CoA [cytosol] + NADP+ [cytosol]. (No1), no gene assigned.
- 0.000208855 prot_Q5HYJ1 [peroxisome] + pmet_HMR_2543 [cytosol] → 13,16,19-docosatrienoyl-CoA [cytosol] + NADP+ [cytosol]. (No2), no gene assigned.
- pmet_HMR_2546 [cytosol] + 1.12918e-06 prot_Q9BTZ2 [peroxisome] → 5-oxo-EPE [cytosol] + H+ [cytosol] + NADPH [cytosol]. (No1), no gene assigned.
- pmet_HMR_2546 [cytosol] + 0.0059274 prot_P16152 [peroxisome] → 5-oxo-EPE [cytosol] + H+ [cytosol] + NADPH [cytosol]. (No2), no gene assigned.
- pmet_HMR_2546 [cytosol] + 1.12918e-06 prot_O75828 [peroxisome] → 5-oxo-EPE [cytosol] + H+ [cytosol] + NADPH [cytosol]. (No3), no gene assigned.
- 2.89352e-06 prot_Q9HBI6 [peroxisome] + pmet_HMR_2553 [cytosol] → 20-hydroxy-LTB5 [cytosol] + H2O [cytosol] + NADP+ [cytosol]. (No1), no gene assigned.
- pmet_HMR_2553 [cytosol] + 6.94444e-05 prot_Q6NT55 [peroxisome] → 20-hydroxy-LTB5 [cytosol] + H2O [cytosol] + NADP+ [cytosol]. (No2), no gene assigned.
- pmet_HMR_2553 [cytosol] + 6.71772e-06 prot_P78329 [peroxisome] → 20-hydroxy-LTB5 [cytosol] + H2O [cytosol] + NADP+ [cytosol]. (No3), no gene assigned.
- 6.94444e-05 prot_P98187 [peroxisome] + pmet_HMR_2553 [cytosol] → 20-hydroxy-LTB5 [cytosol] + H2O [cytosol] + NADP+ [cytosol]. (No4), no gene assigned.
- pmet_HMR_2553 [cytosol] + 6.71772e-06 prot_Q08477 [peroxisome] → 20-hydroxy-LTB5 [cytosol] + H2O [cytosol] + NADP+ [cytosol]. (No5), no gene assigned.
- 2.89352e-06 prot_Q9HBI6 [peroxisome] + pmet_HMR_2555 [endoplasmic reticulum] → 20-hydroxy-LTB5 [endoplasmic reticulum] + H2O [endoplasmic reticulum] + NADP+ [endoplasmic reticulum]. (No1), no gene assigned.
- 6.94444e-05 prot_Q6NT55 [peroxisome] + pmet_HMR_2555 [endoplasmic reticulum] → 20-hydroxy-LTB5 [endoplasmic reticulum] + H2O [endoplasmic reticulum] + NADP+ [endoplasmic reticulum]. (No2), no gene assigned.
- 6.71772e-06 prot_P78329 [peroxisome] + pmet_HMR_2555 [endoplasmic reticulum] → 20-hydroxy-LTB5 [endoplasmic reticulum] + H2O [endoplasmic reticulum] + NADP+ [endoplasmic reticulum]. (No3), no gene assigned.
- 6.94444e-05 prot_P98187 [peroxisome] + pmet_HMR_2555 [endoplasmic reticulum] → 20-hydroxy-LTB5 [endoplasmic reticulum] + H2O [endoplasmic reticulum] + NADP+ [endoplasmic reticulum]. (No4), no gene assigned.
- 6.71772e-06 prot_Q08477 [peroxisome] + pmet_HMR_2555 [endoplasmic reticulum] → 20-hydroxy-LTB5 [endoplasmic reticulum] + H2O [endoplasmic reticulum] + NADP+ [endoplasmic reticulum]. (No5), no gene assigned.
- 8.25001e-06 prot_P36269 [peroxisome] + pmet_HMR_2556 [cytosol] → glutamate [cytosol] + leukotriene D5 [cytosol]. (No1), no gene assigned.
- 8.25001e-06 prot_P19440 [peroxisome] + pmet_HMR_2556 [cytosol] → glutamate [cytosol] + leukotriene D5 [cytosol]. (No2), no gene assigned.
- 2.23115e-05 prot_Q14390 [peroxisome] + pmet_HMR_2556 [cytosol] → glutamate [cytosol] + leukotriene D5 [cytosol]. (No3), no gene assigned.
- 2.23115e-05 prot_Q9UJ14 [peroxisome] + pmet_HMR_2556 [cytosol] → glutamate [cytosol] + leukotriene D5 [cytosol]. (No4), no gene assigned.
- 2.23115e-05 prot_P36268 [peroxisome] + pmet_HMR_2556 [cytosol] → glutamate [cytosol] + leukotriene D5 [cytosol]. (No5), no gene assigned.
- 2.23115e-05 prot_Q6P531 [peroxisome] + pmet_HMR_2556 [cytosol] → glutamate [cytosol] + leukotriene D5 [cytosol]. (No6), no gene assigned.
- 4.77563e-08 prot_P35354 [peroxisome] + pmet_HMR_2557 [cytosol] → 15(R)-HpEPE [cytosol]. (No1), no gene assigned.
- 4.77563e-08 prot_P23219 [peroxisome] + pmet_HMR_2557 [cytosol] → 15(R)-HpEPE [cytosol]. (No2), no gene assigned.
- 15(R)-HEPE [cytosol] + O2 [cytosol] + 0.0335886 prot_P09917 [peroxisome] → 5(S),6(S)-epoxy-15(R)-HEPE [cytosol] + H2O [cytosol]. (No1), no gene assigned.
- 0.00015015 prot_P34913 [peroxisome] + pmet_HMR_2562 [cytosol] → 15-epi-lipoxin B5 [cytosol]. (No1), no gene assigned.
- 0.000326103 prot_P07099 [peroxisome] + pmet_HMR_2562 [cytosol] → 15-epi-lipoxin B5 [cytosol]. (No2), no gene assigned.
- 0.00015015 prot_P34913 [peroxisome] + pmet_HMR_2563 [cytosol] → 15-epi-lipoxin A5 [cytosol] + H+ [cytosol]. (No1), no gene assigned.
- 0.000326103 prot_P07099 [peroxisome] + pmet_HMR_2563 [cytosol] → 15-epi-lipoxin A5 [cytosol] + H+ [cytosol]. (No2), no gene assigned.
- EPA [nucleus] + O2 [nucleus] + 0.0335886 prot_P09917 [peroxisome] → 5(S)-HpEPE [nucleus]. (No1), no gene assigned.
- 4.77563e-08 prot_P35354 [peroxisome] + pmet_HMR_2566 [nucleus] → 15(R)-HpEPE [nucleus]. (No1), no gene assigned.
- 4.77563e-08 prot_P23219 [peroxisome] + pmet_HMR_2566 [nucleus] → 15(R)-HpEPE [nucleus]. (No2), no gene assigned.
- 15(R)-HEPE [nucleus] + O2 [nucleus] + 0.0335886 prot_P09917 [peroxisome] → 5(S),6(S)-epoxy-15(R)-HEPE [nucleus] + H2O [nucleus]. (No1), no gene assigned.
- 4.77563e-08 prot_P35354 [peroxisome] + pmet_HMR_2570 [endoplasmic reticulum] → 15(R)-HpEPE [endoplasmic reticulum]. (No1), no gene assigned.
- 4.77563e-08 prot_P23219 [peroxisome] + pmet_HMR_2570 [endoplasmic reticulum] → 15(R)-HpEPE [endoplasmic reticulum]. (No2), no gene assigned.
- 15(R)-HEPE [endoplasmic reticulum] + O2 [endoplasmic reticulum] + 0.0335886 prot_P09917 [peroxisome] → 5(S),6(S)-epoxy-15(R)-HEPE [endoplasmic reticulum] + H2O [endoplasmic reticulum]. (No1), no gene assigned.
- 0.00015015 prot_P34913 [peroxisome] + pmet_HMR_2573 [endoplasmic reticulum] → 15-epi-lipoxin A5 [endoplasmic reticulum] + H+ [endoplasmic reticulum]. (No1), no gene assigned.
- 0.000326103 prot_P07099 [peroxisome] + pmet_HMR_2573 [endoplasmic reticulum] → 15-epi-lipoxin A5 [endoplasmic reticulum] + H+ [endoplasmic reticulum]. (No2), no gene assigned.
- 0.00015015 prot_P34913 [peroxisome] + pmet_HMR_2574 [endoplasmic reticulum] → 15-epi-lipoxin B5 [endoplasmic reticulum]. (No1), no gene assigned.
- 0.000326103 prot_P07099 [peroxisome] + pmet_HMR_2574 [endoplasmic reticulum] → 15-epi-lipoxin B5 [endoplasmic reticulum]. (No2), no gene assigned.
- 4.77563e-08 prot_P35354 [peroxisome] + pmet_HMR_2581 [cytosol] → H2O [cytosol] + NADP+ [cytosol] + PGH3 [cytosol]. (No1), no gene assigned.
- 4.77563e-08 prot_P23219 [peroxisome] + pmet_HMR_2581 [cytosol] → H2O [cytosol] + NADP+ [cytosol] + PGH3 [cytosol]. (No2), no gene assigned.
- pmet_HMR_2581 [cytosol] + 4.77563e-08 prot_Q99426 [peroxisome] → H2O [cytosol] + NADP+ [cytosol] + PGH3 [cytosol]. (No3), no gene assigned.
- 4.77563e-08 prot_P35354 [peroxisome] + pmet_HMR_2582 [nucleus] → H2O [nucleus] + NADP+ [nucleus] + PGH3 [nucleus]. (No1), no gene assigned.
- 4.77563e-08 prot_P23219 [peroxisome] + pmet_HMR_2582 [nucleus] → H2O [nucleus] + NADP+ [nucleus] + PGH3 [nucleus]. (No2), no gene assigned.
- 4.77563e-08 prot_Q99426 [peroxisome] + pmet_HMR_2582 [nucleus] → H2O [nucleus] + NADP+ [nucleus] + PGH3 [nucleus]. (No3), no gene assigned.
- pmet_HMR_2583 [cytosol] + 3.7037e-06 prot_Q15185 [peroxisome] → prostaglandin E3 [cytosol]. (No1), no gene assigned.
- pmet_HMR_2583 [cytosol] + 3.7037e-06 prot_Q9H7Z7 [peroxisome] → prostaglandin E3 [cytosol]. (No2), no gene assigned.
- pmet_HMR_2583 [cytosol] + 3.7037e-06 prot_O14684 [peroxisome] → prostaglandin E3 [cytosol]. (No3), no gene assigned.
- 3.7037e-06 prot_Q15185 [peroxisome] + pmet_HMR_2584 [nucleus] → prostaglandin E3 [nucleus]. (No1), no gene assigned.
- 3.7037e-06 prot_Q9H7Z7 [peroxisome] + pmet_HMR_2584 [nucleus] → prostaglandin E3 [nucleus]. (No2), no gene assigned.
- 3.7037e-06 prot_O14684 [peroxisome] + pmet_HMR_2584 [nucleus] → prostaglandin E3 [nucleus]. (No3), no gene assigned.
- 0.0060562 prot_O95864 [peroxisome] + pmet_HMR_2368 [cytosol] → gamma-linolenoyl-CoA [cytosol] + 2 H2O [cytosol] + NADP+ [cytosol]. (No1), no gene assigned.
- 0.000793651 prot_O60427 [peroxisome] + pmet_HMR_2368 [cytosol] → gamma-linolenoyl-CoA [cytosol] + 2 H2O [cytosol] + NADP+ [cytosol]. (No2), no gene assigned.
- 0.000793651 prot_Q9Y5Q0 [peroxisome] + pmet_HMR_2368 [cytosol] → gamma-linolenoyl-CoA [cytosol] + 2 H2O [cytosol] + NADP+ [cytosol]. (No3), no gene assigned.
- 1.41723e-07 prot_Q9NYP7 [peroxisome] + pmet_HMR_2371 [cytosol] → 3-oxo-dihomo-gamma-linolenoyl-CoA [cytosol] + CO2 [cytosol] + CoA [cytosol]. (No1), no gene assigned.
- 1.41723e-07 prot_Q9BW60 [peroxisome] + pmet_HMR_2371 [cytosol] → 3-oxo-dihomo-gamma-linolenoyl-CoA [cytosol] + CO2 [cytosol] + CoA [cytosol]. (No2), no gene assigned.
- 1.41723e-07 prot_Q9GZR5 [peroxisome] + pmet_HMR_2371 [cytosol] → 3-oxo-dihomo-gamma-linolenoyl-CoA [cytosol] + CO2 [cytosol] + CoA [cytosol]. (No3), no gene assigned.
- 1.41723e-07 prot_Q9HB03 [peroxisome] + pmet_HMR_2371 [cytosol] → 3-oxo-dihomo-gamma-linolenoyl-CoA [cytosol] + CO2 [cytosol] + CoA [cytosol]. (No4), no gene assigned.
- 1.41723e-07 prot_A1L3X0 [peroxisome] + pmet_HMR_2371 [cytosol] → 3-oxo-dihomo-gamma-linolenoyl-CoA [cytosol] + CO2 [cytosol] + CoA [cytosol]. (No5), no gene assigned.
- 1.41723e-07 prot_Q9H5J4 [peroxisome] + pmet_HMR_2371 [cytosol] → 3-oxo-dihomo-gamma-linolenoyl-CoA [cytosol] + CO2 [cytosol] + CoA [cytosol]. (No6), no gene assigned.
- 0.000208855 prot_Q9NZ01 [peroxisome] + pmet_HMR_2378 [cytosol] → dihomo-gamma-linolenoyl-CoA [cytosol] + NADP+ [cytosol]. (No1), no gene assigned.
- 0.000208855 prot_Q5HYJ1 [peroxisome] + pmet_HMR_2378 [cytosol] → dihomo-gamma-linolenoyl-CoA [cytosol] + NADP+ [cytosol]. (No2), no gene assigned.
- 0.0060562 prot_O95864 [peroxisome] + pmet_HMR_2380 [cytosol] → arachidonyl-CoA [cytosol] + 2 H2O [cytosol] + NADP+ [cytosol]. (No1), no gene assigned.
- 0.000793651 prot_O60427 [peroxisome] + pmet_HMR_2380 [cytosol] → arachidonyl-CoA [cytosol] + 2 H2O [cytosol] + NADP+ [cytosol]. (No2), no gene assigned.
- 0.000793651 prot_Q9Y5Q0 [peroxisome] + pmet_HMR_2380 [cytosol] → arachidonyl-CoA [cytosol] + 2 H2O [cytosol] + NADP+ [cytosol]. (No3), no gene assigned.
- 1.41723e-07 prot_Q9NYP7 [peroxisome] + pmet_HMR_2383 [cytosol] → 3-oxo-docosa-7,10,13,16-all-cis-tetraenoyl-CoA [cytosol] + CO2 [cytosol] + CoA [cytosol]. (No1), no gene assigned.
- 3-oxo-docosa-7,10,13,16-all-cis-tetraenoyl-CoA [cytosol] + H+ [cytosol] + NADPH [cytosol] + 4.78927e-05 prot_Q53GQ0 [peroxisome] → 3(S)-hydroxy-docosa-7,10,13,16-all-cis-tetraenoyl-CoA [cytosol] + NADP+ [cytosol]. (No1), no gene assigned.
- 1.41723e-07 prot_Q9BW60 [peroxisome] + pmet_HMR_2383 [cytosol] → 3-oxo-docosa-7,10,13,16-all-cis-tetraenoyl-CoA [cytosol] + CO2 [cytosol] + CoA [cytosol]. (No2), no gene assigned.
- 1.41723e-07 prot_Q9GZR5 [peroxisome] + pmet_HMR_2383 [cytosol] → 3-oxo-docosa-7,10,13,16-all-cis-tetraenoyl-CoA [cytosol] + CO2 [cytosol] + CoA [cytosol]. (No3), no gene assigned.
- 1.41723e-07 prot_Q9HB03 [peroxisome] + pmet_HMR_2383 [cytosol] → 3-oxo-docosa-7,10,13,16-all-cis-tetraenoyl-CoA [cytosol] + CO2 [cytosol] + CoA [cytosol]. (No4), no gene assigned.
- 1.41723e-07 prot_A1L3X0 [peroxisome] + pmet_HMR_2383 [cytosol] → 3-oxo-docosa-7,10,13,16-all-cis-tetraenoyl-CoA [cytosol] + CO2 [cytosol] + CoA [cytosol]. (No5), no gene assigned.
- 1.41723e-07 prot_Q9H5J4 [peroxisome] + pmet_HMR_2383 [cytosol] → 3-oxo-docosa-7,10,13,16-all-cis-tetraenoyl-CoA [cytosol] + CO2 [cytosol] + CoA [cytosol]. (No6), no gene assigned.
- 6.61376e-11 prot_Q9P035 [peroxisome] + pmet_HMR_2389 [cytosol] → (2E,7Z,10Z,13Z,16Z)-docosapentaenoyl-CoA [cytosol] + H2O [cytosol]. (No1), no gene assigned.
- 6.61376e-11 prot_Q9BW72 [peroxisome] + pmet_HMR_2389 [cytosol] → (2E,7Z,10Z,13Z,16Z)-docosapentaenoyl-CoA [cytosol] + H2O [cytosol]. (No2), no gene assigned.
- 6.61376e-11 prot_B0YJ81 [peroxisome] + pmet_HMR_2389 [cytosol] → (2E,7Z,10Z,13Z,16Z)-docosapentaenoyl-CoA [cytosol] + H2O [cytosol]. (No3), no gene assigned.
- 6.61376e-11 prot_Q5VWC8 [peroxisome] + pmet_HMR_2389 [cytosol] → (2E,7Z,10Z,13Z,16Z)-docosapentaenoyl-CoA [cytosol] + H2O [cytosol]. (No4), no gene assigned.
- 6.61376e-11 prot_Q6Y1H2 [peroxisome] + pmet_HMR_2389 [cytosol] → (2E,7Z,10Z,13Z,16Z)-docosapentaenoyl-CoA [cytosol] + H2O [cytosol]. (No5), no gene assigned.
- 1.41723e-07 prot_Q9NYP7 [peroxisome] + pmet_HMR_2395 [cytosol] → 3-oxo-tetracosa-9,12,15,18-all-cis-tetraenoyl-CoA [cytosol] + CO2 [cytosol] + CoA [cytosol]. (No1), no gene assigned.
- 3-oxo-tetracosa-9,12,15,18-all-cis-tetraenoyl-CoA [cytosol] + H+ [cytosol] + NADPH [cytosol] + 4.78927e-05 prot_Q53GQ0 [peroxisome] → 3(S)-hydroxy-tetracosa-12,15,18,21-all-cis-tetraenoyl-CoA [cytosol] + NADP+ [cytosol]. (No1), no gene assigned.
- 1.41723e-07 prot_Q9BW60 [peroxisome] + pmet_HMR_2395 [cytosol] → 3-oxo-tetracosa-9,12,15,18-all-cis-tetraenoyl-CoA [cytosol] + CO2 [cytosol] + CoA [cytosol]. (No2), no gene assigned.
- 1.41723e-07 prot_Q9GZR5 [peroxisome] + pmet_HMR_2395 [cytosol] → 3-oxo-tetracosa-9,12,15,18-all-cis-tetraenoyl-CoA [cytosol] + CO2 [cytosol] + CoA [cytosol]. (No3), no gene assigned.
- 1.41723e-07 prot_Q9HB03 [peroxisome] + pmet_HMR_2395 [cytosol] → 3-oxo-tetracosa-9,12,15,18-all-cis-tetraenoyl-CoA [cytosol] + CO2 [cytosol] + CoA [cytosol]. (No4), no gene assigned.